Fatty acid biosynthesis in Pyrococcus sp. ST04
Subsystem of Path2Models BMID000000142823, a genome-scale metabolic model of Pyrococcus sp. ST04. It holds 8 reactions and 2 genes.
The model assigns no subsystems; reactions are grouped by the KEGG pathway of their KEGG reaction, so a group may be only a fragment of its pathway. Arrows are two-way because the pipeline did not curate directions.

1. R07763 (MNXR192_i), EC 1.1.1.100
   H(+) + 3-Oxostearoyl-[acp] + NADPH <=> 3-Hydroxyoctadecanoyl-[acp] + NADP(+)  (intracellular)
   Genes: PY04_RS01590 [Py04_0301] or PY04_RS09060 [Py04_1735]

2. (3R)-3-Hydroxypalmitoyl-[acyl-carrier-protein]:NADP+ oxidoreductase (MNXR190_i), EC 1.1.1.100, 2.3.1.85, 2.3.1.86
   H(+) + 3-oxopalmitoyl-[acyl-carrier protein] + NADPH <=> (3R)-3-Hydroxypalmitoyl-[acyl-carrier protein] + NADP(+)  (intracellular)
   Genes: PY04_RS01590 [Py04_0301] or PY04_RS09060 [Py04_1735]

3. (3R)-3-Hydroxytetradecanoyl-[acyl-carrier-protein]:NADP+ oxidoreductase (MNXR188_i), EC 1.1.1.100, 2.3.1.85, 2.3.1.86
   H(+) + 3-Oxotetradecanoyl-[acp] + NADPH <=> (3R)-3-Hydroxytetradecanoyl-[acyl-carrier protein] + NADP(+)  (intracellular)
   Genes: PY04_RS01590 [Py04_0301] or PY04_RS09060 [Py04_1735]

4. (3R)-3-Hydroxydodecanoyl-[acyl-carrier-protein]:NADP+ oxidoreductase (MNXR186_i), EC 1.1.1.100, 2.3.1.85, 2.3.1.86
   H(+) + 3-Oxododecanoyl-[acp] + NADPH <=> (R)-3-Hydroxydodecanoyl-[acp] + NADP(+)  (intracellular)
   Genes: PY04_RS01590 [Py04_0301] or PY04_RS09060 [Py04_1735]

5. (3R)-3-Hydroxydecanoyl-[acyl-carrier-protein]:NADP+ oxidoreductase (MNXR185_i), EC 1.1.1.100, 2.3.1.85, 2.3.1.86
   H(+) + 3-Oxodecanoyl-[acp] + NADPH <=> (3R)-3-Hydroxydecanoyl-[acyl-carrier protein] + NADP(+)  (intracellular)
   Genes: PY04_RS01590 [Py04_0301] or PY04_RS09060 [Py04_1735]

6. (3R)-3-Hydroxyoctanoyl-[acyl-carrier-protein]:NADP+ oxidoreductase (MNXR196_i), EC 1.1.1.100, 2.3.1.85, 2.3.1.86
   H(+) + 3-Oxooctanoyl-[acp] + NADPH <=> (3R)-3-Hydroxyoctanoyl-[acyl-carrier protein] + NADP(+)  (intracellular)
   Genes: PY04_RS01590 [Py04_0301] or PY04_RS09060 [Py04_1735]

7. (3R)-3-Hydroxyhexanoyl-[acyl-carrier-protein]:NADP+ oxidoreductase (MNXR195_i), EC 1.1.1.100, 2.3.1.85, 2.3.1.86
   H(+) + 3-Oxohexanoyl-[acp] + NADPH <=> (R)-3-Hydroxyhexanoyl-[acp] + NADP(+)  (intracellular)
   Genes: PY04_RS01590 [Py04_0301] or PY04_RS09060 [Py04_1735]

8. (3R)-3-Hydroxybutanoyl-[acyl-carrier protein]:NADP+ oxidoreductase (MNXR15709_i), EC 1.1.1.100, 2.3.1.85, 2.3.1.86
   H(+) + acetoacetyl-[acyl-carrier protein] + NADPH <=> NADP(+) + (3R)-3-Hydroxybutanoyl-[acyl-carrier protein]  (intracellular)
   Genes: PY04_RS01590 [Py04_0301] or PY04_RS09060 [Py04_1735]

Genes: PY04_RS01590, PY04_RS09060